De Novo Triacylglycerol Biosynthesis TG(i-24:0/i-22:0/20:0) (PW168057)

Organism: Bos taurus
Category: Metabolic
Propagated by homology from PW044176

Reactions among these elements
1. Dihydroxyacetone phosphate + NADH => Glycerol 3-phosphate + NAD; catalysed by Glycerol-3-phosphate dehydrogenase [NAD(+)], cytoplasmic (GPD1)
2. Isotetracosanoyl-CoA + Glycerol 3-phosphate => Coenzyme A + LysoPA(i-24:0/0:0); catalysed by Glycerol-3-phosphate acyltransferase (GNPAT)
3. LysoPA(i-24:0/0:0) + Isodocosanoyl-CoA => Coenzyme A + PA(i-24:0/i-22:0); catalysed by 1-Acyl-sn-glycerol-3-phosphate acyltransferase
4. PA(i-24:0/i-22:0) + Water => DG(i-24:0/i-22:0/0:0) + Phosphate; catalysed by Phosphatidate phosphatase
5. DG(i-24:0/i-22:0/0:0) + Eicosanoyl-CoA => TG(i-24:0/i-22:0/20:0) + Coenzyme A; catalysed by Diacylglycerol O-acyltransferase

Proteins
Glycerol-3-phosphate dehydrogenase [NAD(+)], cytoplasmic (GPD1, Q5EA88); Glycerol-3-phosphate dehydrogenase [NAD(+)], cytoplasmic (GPD1, Q2HJE6); Glycerol-3-phosphate acyltransferase; 1-acyl-sn-glycerol-3-phosphate acyltransferase

Genes in the diagram
GPAM, AGPAT1, LPIN1, DGAT1

Metabolites
Coenzyme A; DG(i-24:0/i-22:0/0:0); Dihydroxyacetone phosphate; Eicosanoyl-CoA; Glycerol 3-phosphate; Hydrogen Ion; Isodocosanoyl-CoA; Isotetracosanoyl-CoA; LysoPA(i-24:0/0:0); NAD; NADH; PA(i-24:0/i-22:0); Phosphate; TG(i-24:0/i-22:0/20:0); Water

Description
A triglyceride (TG, triacylglycerol, TAG, or triacylglyceride) is an ester derived from glycerol and three fatty acids. Triglycerides are the main constituents of body fat in humans and other animals, as well as vegetable fat. They are also present in the blood to enable the bidirectional transference of adipose fat and blood glucose from the liver, and are a major component of human skin oils. (Wikipedia) De novo biosynthesis of triglycerides is also known as the phosphatidic acid pathway, and it is mainly associated with the liver and adipose tissue. All membrane-localized enzymes are coloured dark green in the image. First, dihydroxyacetone phosphate (or glycerone phosphate) from glycolysis is used by the cytosolic enzyme glycerol-3-phosphate dehydrogenase [NAD(+)] to synthesize sn-glycerol 3-phosphate. Second, the mitochondrial outer membrane enzyme glycerol-3-phosphate acyltransferase esterifies an acyl-group to the sn-1 position of sn-glycerol 3-phosphate to form 1-acyl-sn-glycerol 3-phosphate (lysophosphatidic acid or LPA). The next three steps are localized to the endoplasmic reticulum membrane. The enzyme 1-acyl-sn-glycerol-3-phosphate acyltransferase converts LPA into phosphatidic acid (1,2-diacyl-sn-glycerol 3-phosphate) by esterifying an acyl-group to the sn-2 position of the glycerol backbone. Next, magnesium-dependent phosphatidate phosphatase catalyzes the conversion of phosphatidic acid into diacylglycerol. Last, the enzyme diacylglycerol O-acyltransferase synthesizes triacylglycerol from diacylglycerol and a fatty acyl-CoA.